One subsystem of LPlantarum (Anna-cell/mimeco), a genome-scale metabolic model of an organism or community that the file does not name: 7 reactions and 5 genes.

reaction | equation | compartment | EC | gene rule | PMID
L-Aspartate:2-oxoglutarate aminotransferase | 2-Oxoglutarate + L-Aspartate ⇌ Oxaloacetate + L-Glutamate | cytosol | 2.6.1.1 | WP_003642620.1 or WP_003643296.1 or WP_016511714.1 or WP_025015639.1 | -
L-Phenylalanine:2-oxoglutarate aminotransferase | 2-Oxoglutarate + L-Phenylalanine ⇌ L-Glutamate + Phenylpyruvate | cytosol | 2.6.1.1, 2.6.1.57, 2.6.1.27 | WP_003642620.1 or WP_003643296.1 or WP_013355168.1 or WP_016511714.1 or WP_025015639.1 | -
L-Tyrosine:2-oxoglutarate aminotransferase | 2-Oxoglutarate + L-Tyrosine ⇌ L-Glutamate + p-hydroxyphenylpyruvate | cytosol | 2.6.1.1 | WP_003642620.1 or WP_003643296.1 or WP_013355168.1 or WP_016511714.1 or WP_025015639.1 | -
L-Cysteine:2-oxoglutarate aminotransferase | 2-Oxoglutarate + L-Cysteine ⇌ L-Glutamate + Mercaptopyruvate | cytosol | 2.6.1.1 | WP_003642620.1 or WP_003643296.1 or WP_016511714.1 or WP_025015639.1 | -
L-Cysteate:2-oxoglutarate aminotransferase | 2-Oxoglutarate + L-Cysteate ⇌ L-Glutamate + 3-Sulfopyruvate | cytosol | 2.6.1.1 | WP_003642620.1 or WP_003643296.1 or WP_016511714.1 or WP_025015639.1 | -
3-Sulfino-L-alanine:2-oxoglutarate aminotransferase | 2-Oxoglutarate + 3-Sulfinoalanine ⇌ L-Glutamate + 3-Sulfinopyruvate | cytosol | 2.6.1.1 | WP_003642620.1 or WP_003643296.1 or WP_016511714.1 or WP_025015639.1 | -
L-erythro-4-Hydroxyglutamate:2-oxoglutarate aminotransferase | 2-Oxoglutarate + (2S,4R)-2-amino-4-hydroxypentanedioate ⇌ L-Glutamate + (2R)-2-hydroxy-4-oxopentanedioate | cytosol | 2.6.1.1 | WP_003642620.1 or WP_003643296.1 or WP_016511714.1 or WP_025015639.1 | -

Subsystem: (R)-cysteate degradation